One subsystem of 796 (emmaatlls/git_repository_emma), a genome-scale metabolic model of an organism or community that the file does not name: 26 reactions and 11 genes.
The model file names no subsystems; reactions are grouped by the subsystem or pathway that their identifiers have in BiGG, VMH, KEGG or MetaCyc, so a group may be only a fragment of its pathway.

1. GABA transport via ABC system  periplasm
   4-Aminobutanoate [periplasm] + ATP [cytosol] + H2O [cytosol] → 4-Aminobutanoate [cytosol] + ADP [cytosol] + H+ [cytosol] + Phosphate [cytosol]
   Genes: CPMLCC_01135

2. L Alaninylglutamate  LalaLglu  transport via ABC system  periplasm
   L-alanine-L-glutamate [periplasm] + ATP [cytosol] + H2O [cytosol] → L-alanine-L-glutamate [cytosol] + ADP [cytosol] + H+ [cytosol] + Phosphate [cytosol]
   Genes: CPMLCC_01752

3. L Alaninylhistidine  Ala His  transport via ABC system  periplasm
   L alaninylhistidine [periplasm] + ATP [cytosol] + H2O [cytosol] → ADP [cytosol] + L alaninylhistidine [cytosol] + H+ [cytosol] + Phosphate [cytosol]
   Genes: CPMLCC_01752

4. L Alaninylleucine  Ala Leu  transport via ABC system  periplasm
   L alaninylleucine [periplasm] + ATP [cytosol] + H2O [cytosol] → ADP [cytosol] + L alaninylleucine [cytosol] + H+ [cytosol] + Phosphate [cytosol]
   Genes: CPMLCC_01752

5. L Alaninylthreonine  Ala thr  transport via ABC system  periplasm
   L alaninylthreonine [periplasm] + ATP [cytosol] + H2O [cytosol] → ADP [cytosol] + L alaninylthreonine [cytosol] + H+ [cytosol] + Phosphate [cytosol]
   Genes: CPMLCC_01752

6. L Alaninyltryptophan  Ala Trp  transport via ABC system  periplasm
   L alaninyltryptophan [periplasm] + ATP [cytosol] + H2O [cytosol] → ADP [cytosol] + L alaninyltryptophan [cytosol] + H+ [cytosol] + Phosphate [cytosol]
   Genes: CPMLCC_01752

7. Beta alanyl L alanine transport via ABC system  periplasm
   ATP [cytosol] + Beta alanylL alanine [periplasm] + H2O [cytosol] → ADP [cytosol] + Beta alanylL alanine [cytosol] + H+ [cytosol] + Phosphate [cytosol]
   Genes: CPMLCC_01752

8. Beta alanyl beta alanine transport via ABC system  periplasm
   ATP [cytosol] + Beta alanyl beta alanine [periplasm] + H2O [cytosol] → ADP [cytosol] + Beta alanyl beta alanine [cytosol] + H+ [cytosol] + Phosphate [cytosol]
   Genes: CPMLCC_01752

9. Beta alanyl L glycine transport via ABC system  periplasm
   ATP [cytosol] + Beta alanylL glycine [periplasm] + H2O [cytosol] → ADP [cytosol] + Beta alanylL glycine [cytosol] + H+ [cytosol] + Phosphate [cytosol]
   Genes: CPMLCC_01752

10. Beta alanyl L leucine transport via ABC system  periplasm
   ATP [cytosol] + Beta alanylL leucine [periplasm] + H2O [cytosol] → ADP [cytosol] + Beta alanylL leucine [cytosol] + H+ [cytosol] + Phosphate [cytosol]
   Genes: CPMLCC_01752

11. Beta alanyl L alanine transport via ABC system  periplasm
   ATP [cytosol] + Beta Alaninamide [periplasm] + H2O [cytosol] → ADP [cytosol] + Beta Alaninamide [cytosol] + H+ [cytosol] + Phosphate [cytosol]
   Genes: CPMLCC_01752

12. Carnosine transport via ABC system  periplasm
   ATP [cytosol] + L-Carnosine [periplasm] + H2O [cytosol] → ADP [cytosol] + L-Carnosine [cytosol] + H+ [cytosol] + Phosphate [cytosol]
   Genes: CPMLCC_01752

13. Dimethyl sulfone transport via ABC system  periplasm
   ATP [cytosol] + Dimethyl sulfone [periplasm] + H2O [cytosol] → ADP [cytosol] + Dimethyl sulfone [cytosol] + H+ [cytosol] + Phosphate [cytosol]
   Genes: CPMLCC_01136 or (CPMLCC_00583 and CPMLCC_00584 and CPMLCC_03773)

14. L Glycinylglutamine  Gly Gln  transport via ABC system  periplasm
   ATP [cytosol] + L glycinylglutamine [periplasm] + H2O [cytosol] → ADP [cytosol] + L glycinylglutamine [cytosol] + H+ [cytosol] + Phosphate [cytosol]
   Genes: CPMLCC_01752

15. L Glycinylglutamate  Gly Glu  transport via ABC system  periplasm
   ATP [cytosol] + L glycinylglutamate [periplasm] + H2O [cytosol] → ADP [cytosol] + L glycinylglutamate [cytosol] + H+ [cytosol] + Phosphate [cytosol]
   Genes: CPMLCC_01752

16. L Glycinilglycine  Gly Gly  transport via ABC system  periplasm
   ATP [cytosol] + Glycylglycine [periplasm] + H2O [cytosol] → ADP [cytosol] + Glycylglycine [cytosol] + H+ [cytosol] + Phosphate [cytosol]
   Genes: CPMLCC_01752

17. L Glycinylmethionine  Gly Met  transport via ABC system  periplasm
   ATP [cytosol] + L Glycinylmethionine [periplasm] + H2O [cytosol] → ADP [cytosol] + L Glycinylmethionine [cytosol] + H+ [cytosol] + Phosphate [cytosol]
   Genes: CPMLCC_01752

18. L Glycinilphenylalanin  Gly Phe  transport via ABC system  periplasm
   ATP [cytosol] + Glycylphenylalanine [periplasm] + H2O [cytosol] → ADP [cytosol] + Glycylphenylalanine [cytosol] + H+ [cytosol] + Phosphate [cytosol]
   Genes: CPMLCC_01752

19. L Glycinylserine  Gly Ser  transport via ABC system  periplasm
   ATP [cytosol] + L glycinylserine [periplasm] + H2O [cytosol] → ADP [cytosol] + L glycinylserine [cytosol] + H+ [cytosol] + Phosphate [cytosol]
   Genes: CPMLCC_01752

20. L Histidinylglycine  His Gly  transport via ABC system  periplasm
   ATP [cytosol] + H2O [cytosol] + L histidinylglycine [periplasm] → ADP [cytosol] + H+ [cytosol] + L histidinylglycine [cytosol] + Phosphate [cytosol]
   Genes: CPMLCC_01752

21. L Histidinylhistidine  His His  transport via ABC system  periplasm
   ATP [cytosol] + H2O [cytosol] + L histidinylhistidine [periplasm] → ADP [cytosol] + H+ [cytosol] + L histidinylhistidine [cytosol] + Phosphate [cytosol]
   Genes: CPMLCC_01752

22. L leucylleucine  leuleu  transport via ABC system  periplasm
   ATP [cytosol] + H2O [cytosol] + Leucylleucine [periplasm] → ADP [cytosol] + H+ [cytosol] + Leucylleucine [cytosol] + Phosphate [cytosol]
   Genes: CPMLCC_01752

23. Phenylacetaldehyde transport via ABC system  periplasm
   ATP [cytosol] + H2O [cytosol] + Phenylacetaldehyde [periplasm] → ADP [cytosol] + H+ [cytosol] + Phenylacetaldehyde [cytosol] + Phosphate [cytosol]
   Genes: CPMLCC_04110

24. Phenyl ethylamine transport via ABC system  periplasm
   ATP [cytosol] + H2O [cytosol] + Phenethylamine [periplasm] → ADP [cytosol] + H+ [cytosol] + Phenethylamine [cytosol] + Phosphate [cytosol]
   Genes: CPMLCC_04110

25. Phosphate transport via ABC system  uptake  periplasm
   ATP [cytosol] + H2O [cytosol] + Diphosphate [periplasm] → ADP [cytosol] + H+ [cytosol] + Phosphate [cytosol] + Diphosphate [cytosol]
   Genes: CPMLCC_03068

26. Siroheme transport via ABC system  periplasm to cytosol
   ATP [cytosol] + H2O [cytosol] + Siroheme [periplasm] → ADP [cytosol] + H+ [cytosol] + Phosphate [cytosol] + Siroheme [cytosol]
   Genes: CPMLCC_01211 and CPMLCC_01212 and CPMLCC_01213

Subsystem: Transport, ABC system